# Cardiolipin Biosynthesis CL(16:0/16:0/16:0/16:0) (SMP0077151, PW078167)

Organism: Bos taurus
Category: Metabolite Pathway / Metabolic
Propagated by homology from SMP0026954

## Description
Cardiolipin (CL) is an important component of the inner mitochondrial membrane where it constitutes about 20% of the total lipid composition. It is essential for the optimal function of numerous enzymes that are involved in mitochondrial energy metabolism. (Wikipedia) Cardiolipin biosynthesis occurs mainly in the mitochondria, but there also exists an alternative synthesis route for CDP-diacylglycerol that takes place in the endoplasmic reticulum. This second route may supplement this pathway. All membrane-localized enzymes are coloured dark green in the image. First, dihydroxyacetone phosphate (or glycerone phosphate) from glycolysis is used by the cytosolic enzyme glycerol-3-phosphate dehydrogenase [NAD(+)] to synthesize sn-glycerol 3-phosphate. Second, the mitochondrial outer membrane enzyme glycerol-3-phosphate acyltransferase esterifies an acyl-group to the sn-1 position of sn-glycerol 3-phosphate to form 1-acyl-sn-glycerol 3-phosphate (lysophosphatidic acid or LPA). Third, the enzyme 1-acyl-sn-glycerol-3-phosphate acyltransferase converts LPA into phosphatidic acid (PA or 1,2-diacyl-sn-glycerol 3-phosphate) by esterifying an acyl-group to the sn-2 position of the glycerol backbone. PA is then transferred to the inner mitochondrial membrane to continue cardiolipin synthesis. Fourth, magnesium-dependent phosphatidate cytidylyltransferase catalyzes the conversion of PA into CDP-diacylglycerol. Fifth, CDP-diacylglycerol--glycerol-3-phosphate 3-phosphatidyltransferase synthesizes phosphatidylglycerophosphate (PGP). Sixth, phosphatidylglycerophosphatase and protein-tyrosine phosphatase dephosphorylates PGP to form phosphatidylglycerol (PG). Last, cardiolipin synthase catalyzes the synthesis of cardiolipin by transferring a phosphatidyl group from a second CDP-diacylglycerol to PG. It requires a divalent metal cation cofactor.

## Reactions and transport
1. NADH + Dihydroxyacetone phosphate + Hydrogen Ion => NAD + Glycerol 3-phosphate; catalysed by Glycerol-3-phosphate dehydrogenase [NAD(+)], cytoplasmic (GPD1)
2. Palmityl-CoA + Glycerol 3-phosphate => Coenzyme A + LPA(16:0/0:0); catalysed by Dihydroxyacetone phosphate acyltransferase (GNPAT)
3. Palmityl-CoA + LPA(16:0/0:0) => Coenzyme A + PA(16:0/16:0); catalysed by 1-acyl-sn-glycerol-3-phosphate acyltransferase delta (AGPAT4)
4. Transport: PA(16:0/16:0) [Mitochondrial Outer Membrane] => PA(16:0/16:0) [Mitochondrial Inner Membrane]
5. Cytidine triphosphate + PA(16:0/16:0) => Pyrophosphate + CDP-DG(16:0/16:0); catalysed by Phosphatidate cytidylyltransferase 2 (CDS2); EC 2.7.7.41
6. Glycerol 3-phosphate + CDP-DG(16:0/16:0) => Cytidine monophosphate + PGP(16:0/16:0); catalysed by CDP-diacylglycerol--glycerol-3-phosphate 3-phosphatidyltransferase, mitochondrial (PGS1); EC 2.7.8.5
7. Water + PGP(16:0/16:0) => PG(16:0/16:0) + Phosphate; catalysed by Protein tyrosine phosphatase, mitochondrial 1 (PTPMT1)
8. PG(16:0/16:0) + CDP-DG(16:0/16:0) => Cytidine monophosphate + CL(16:0/16:0/16:0/16:0); catalysed by CRLS1 protein (CRLS1)

## Linked pathways
Glycolysis via Dihydroxyacetone phosphate

## Proteins
Glycerol-3-phosphate dehydrogenase [NAD(+)], cytoplasmic (GPD1, Q5EA88); Phosphatidate cytidylyltransferase 2 (CDS2, A0JNC1); Dihydroxyacetone phosphate acyltransferase (GNPAT, A4IF87); CDP-diacylglycerol--glycerol-3-phosphate 3-phosphatidyltransferase, mitochondrial (PGS1, Q2KJ28); CRLS1 protein (CRLS1, A5PJS7); Protein tyrosine phosphatase, mitochondrial 1 (PTPMT1, Q2NKZ7); 1-acyl-sn-glycerol-3-phosphate acyltransferase delta (AGPAT4, Q5E9R2)

## Metabolites
CDP-DG(16:0/16:0); CL(16:0/16:0/16:0/16:0); Coenzyme A; Cytidine monophosphate; Cytidine triphosphate; Dihydroxyacetone phosphate; Glycerol 3-phosphate; Hydrogen Ion; LPA(16:0/0:0); NAD; NADH; PA(16:0/16:0); PG(16:0/16:0); PGP(16:0/16:0); Palmityl-CoA; Phosphate; Pyrophosphate; Water

## References
PMID 22409430, PMID 16305752, PMID 19393038